NAD metabolism in Bacillus firmus DS1
Subsystem of AGORA 1.03 Bacillus firmus DS1, a genome-scale metabolic model of Bacillus firmus DS1. It holds 20 reactions and 23 genes.

reaction | equation | compartment | EC | gene rule | PMID
ASPO1: L-aspartate oxidase | L-aspartate(1-) + H2O + O2 -> Hydrogen peroxide + Ammonium + Oxaloacetate | cytosol | 1.4.3.16, 1.4.3.2 | g.209412.CDS.3762 or g.209412.CDS.3786 | -
ASPO2: L-aspartate oxidase | L-aspartate(1-) + NAD+ -> 2 H+ + Iminoaspartate + NADH | cytosol | 1.4.1.21 | g.209412.CDS.2418 or g.209412.CDS.3718 | -
QULNS: quinolinate synthase | Dihydroxyacetone phosphate + Iminoaspartate -> 2 H2O + phosphate + quinolinate(2-) | cytosol | 2.5.1.72 | g.209412.CDS.3315 | -
NNDPR: Nicotinate-Nucleotide Diphosphorylase (Carboxylating) | 2 H+ + 5-Phospho-alpha-D-ribose 1-diphosphate + quinolinate(2-) -> CO2 + Nicotinate D-ribonucleotide + Diphosphate | cytosol | 2.4.2.19 | g.209412.CDS.3432 or g.209412.CDS.5155 | -
NNATr: Nicotinate-Nucleotide Adenylyltransferase | ATP + H+ + Nicotinate D-ribonucleotide -> Deamino-NAD+ + Diphosphate | cytosol | 2.7.7.1, 2.7.7.18 | g.209412.CDS.3203 or g.209412.CDS.3203 | -
NADS1: NAD synthase (nh3) | ATP + Deamino-NAD+ + Ammonium -> AMP + H+ + NAD+ + Diphosphate | cytosol | 6.3.1.5, 6.3.5.1 | g.209412.CDS.2986 | -
NADS2: NAD Synthase (Glutamine-Hydrolysing) | ATP + Deamino-NAD+ + L-glutamine + H2O -> AMP + L-glutamate(1-) + H+ + NAD+ + Diphosphate | cytosol | 6.3.5.1 | - | -
NNDMBRT: Nicotinate-nucleotide dimethylbenzimidazole phosphoribosyltransferase | 5,6-Dimethylbenzimidazole + Nicotinate D-ribonucleotide -> N1-(5-Phospho-alpha-D-ribosyl)-5,6-dimethylbenzimidazole + H+ + Nicotinate | cytosol | 2.4.2.21 | unknown gene | -
NAPRT: NAPRTase | H+ + Nicotinate + 5-Phospho-alpha-D-ribose 1-diphosphate -> Nicotinate D-ribonucleotide + Diphosphate | cytosol | 2.4.2.11 | g.209412.CDS.3052 or g.209412.CDS.3473 | -
NT5C: Nicotinate D-Ribonucleotide Phosphohydrolase | H2O + Nicotinate D-ribonucleotide -> Nicotinate D-ribonucleoside + phosphate | cytosol | 3.1.3.-, 3.1.3.5 | g.209412.CDS.4848 or g.209412.CDS.1465 or g.209412.CDS.3177 or g.209412.CDS.3597 | -
NP1_r: nucleotide phosphatase | H+ + Nicotinate + alpha-D-Ribose 1-phosphate <-> Nicotinate D-ribonucleoside + phosphate | cytosol | 2.4.2.1 | g.209412.CDS.1992 or g.209412.CDS.2997 | -
ASPO5: L-aspartate oxidase | L-aspartate(1-) + Fumarate -> H+ + Iminoaspartate + Succinate | cytosol | 1.5.99 | - | -
ASPO6: L-aspartate oxidase | L-aspartate(1-) + O2 -> Hydrogen peroxide + H+ + Iminoaspartate | cytosol | 1.4.3.16 | g.209412.CDS.3762 or g.209412.CDS.3786 | -
L_ASPR: L-aspartate:nad[c]P+ oxidoreductase (deaminating) | L-aspartate(1-) + NADP+ -> 2 H+ + Iminoaspartate + NADPH | cytosol | - | g.209412.CDS.3718 or g.209412.CDS.2418 | -
NADK: NAD Kinase | ATP + NAD+ -> ADP + H+ + NADP+ | cytosol | 2.7.1.23 | g.209412.CDS.2254 or g.209412.CDS.133 | -
NADK2: NAD kinase (dTTP) | dTTP + NAD+ -> dTDP + H+ + NADP+ | cytosol | 2.7.1.23 | g.209412.CDS.2254 or g.209412.CDS.133 | -
NMNAT: nicotinamide-nucleotide adenylyltransferase | ATP + H+ + NMN -> NAD+ + Diphosphate | cytosol | 2.7.7.1, 2.7.7.18 | g.209412.CDS.3851 or g.209412.CDS.3203 | -
NMNPH: NMN phosphatase | ADP + H+ + NMN -> ATP + N-Ribosylnicotinamide | cytosol | - | g.209412.CDS.3851 or g.209412.CDS.1066 | -
PNP: Purine-Nucleoside Phosphorylase | phosphate + N-Ribosylnicotinamide <-> H+ + Nicotinamide + alpha-D-Ribose 1-phosphate | cytosol | 2.4.2, 2.4.2.1 | g.209412.CDS.1992 or g.209412.CDS.2997 | -
NNAM: nicotinamidase | H2O + Nicotinamide -> Nicotinate + Ammonium | cytosol | 3.5.1.19 | g.209412.CDS.5198 or g.209412.CDS.4299 | -